# Cardiolipin Biosynthesis CL(10:0/11:0/i-24:0/a-25:0) (SMP0598263)

Organism: Rattus norvegicus
Category: Metabolite Pathway / Metabolic
Propagated by homology from SMP0176429

## Summary
Cardiolipin (CL) is an important component of the inner mitochondrial membrane where it constitutes about 20% of the total lipid composition. It is essential for the optimal function of numerous enzymes that are involved in mitochondrial energy metabolism (Wikipedia). Cardiolipin biosynthesis occurs mainly in the mitochondria, but there also exists an alternative synthesis route for CDP-diacylglycerol that takes place in the endoplasmic reticulum. This second route may supplement this pathway. All membrane-localized enzymes are coloured dark green in the image. First, dihydroxyacetone phosphate (or glycerone phosphate) from glycolysis is used by the cytosolic enzyme glycerol-3-phosphate dehydrogenase [NAD(+)] to synthesize sn-glycerol 3-phosphate. Second, the mitochondrial outer membrane enzyme glycerol-3-phosphate acyltransferase esterifies an acyl-group to the sn-1 position of sn-glycerol 3-phosphate to form 1-acyl-sn-glycerol 3-phosphate (lysophosphatidic acid or LPA). Third, the enzyme 1-acyl-sn-glycerol-3-phosphate acyltransferase converts LPA into phosphatidic acid (PA or 1,2-diacyl-sn-glycerol 3-phosphate) by esterifying an acyl-group to the sn-2 position of the glycerol backbone. PA is then transferred to the inner mitochondrial membrane to continue cardiolipin synthesis. Fourth, magnesium-dependent phosphatidate cytidylyltransferase catalyzes the conversion of PA into CDP-diacylglycerol. Fifth, CDP-diacylglycerol--glycerol-3-phosphate 3-phosphatidyltransferase synthesizes phosphatidylglycerophosphate (PGP). Sixth, phosphatidylglycerophosphatase and protein-tyrosine phosphatase dephosphorylates PGP to form phosphatidylglycerol (PG). Last, cardiolipin synthase catalyzes the synthesis of cardiolipin by transferring a phosphatidyl group from a second CDP-diacylglycerol to PG. It requires a divalent metal cation cofactor.

## References
PMID 15057822, PMID 22673903, PMID 15489334, PMID 15632090